Path2Models BMID000000142394: Naphthalene degradation
Organism: Acinetobacter baumannii D1279779
2 reactions and 2 genes.
The model assigns no subsystems; reactions are grouped by the KEGG pathway of their KEGG reaction, so a group may be only a fragment of its pathway. Arrows are two-way because the pipeline did not curate directions.

1. 1-hydroxymethylnaphthalene:NAD+ oxidoreductase (MNXR16994_i), EC 1.1.1.1
   H(+) + NADH(2-) + 1-naphthaldehyde <-> (1-naphthyl)methanol + NAD(+)  (intracellular)
   Genes: ABD1_17650 or ABD1_20990
   KEGG R06917

2. (2-naphthyl)methanol:NAD+ oxidoreductase (MNXR12173_i), EC 1.1.1.1, 1.1.1.90
   H(+) + NADH(2-) + 2-naphthaldehyde <-> (2-naphthyl)methanol + NAD(+)  (intracellular)
   Genes: ABD1_17650 or ABD1_20990
   KEGG R06927

Genes: ABD1_17650, ABD1_20990